# Purine metabolism - Actinobacillus genomosp. 2
KEGG pathway agk00230
Organism: Actinobacillus genomosp. 2 (Prokaryotes > Bacteria > other Gammaproteobacteria > Actinobacillus)
Projected from a reference pathway through KEGG orthologs, so not all of it need apply to this organism.
Class: Metabolism > Nucleotide metabolism

Deoxyribonucleotide biosynthesis, ADP/GDP/CDP/UDP => dATP/dGTP/dCTP/dUTP (module M00053, complete in this genome):
(1) ADP => dADP. dADP + Thioredoxin disulfide + H2O <=> Thioredoxin + ADP (R02017, EC 1.17.4.1). Catalysed by ribonucleoside-diphosphate reductase alpha chain: nrdA (NYR60_03740), NYR60_04790; ribonucleoside-diphosphate reductase beta chain: nrdB (NYR60_03745), NYR60_04795.
(2) dADP <=> dATP. ATP + dADP <=> ADP + dATP (R01137, EC 2.7.4.6). Catalysed by nucleoside-diphosphate kinase: ndk (NYR60_01980).
(3) New starting compound: GDP => dGDP. dGDP + Thioredoxin disulfide + H2O <=> GDP + Thioredoxin (R02019, EC 1.17.4.1). Catalysed by ribonucleoside-diphosphate reductase alpha chain: nrdA, NYR60_04790; ribonucleoside-diphosphate reductase beta chain: nrdB, NYR60_04795.
(4) dGDP <=> dGTP. ATP + dGDP <=> ADP + dGTP (R01857, EC 2.7.4.6). Catalysed by nucleoside-diphosphate kinase: ndk.
(5) New starting compound: CDP => dCDP. dCDP + Thioredoxin disulfide + H2O <=> Thioredoxin + CDP (R02024, EC 1.17.4.1). Catalysed by ribonucleoside-diphosphate reductase alpha chain: nrdA, NYR60_04790; ribonucleoside-diphosphate reductase beta chain: nrdB, NYR60_04795.
(6) dCDP => dCTP. ATP + dCDP <=> ADP + dCTP (R02326, EC 2.7.4.6). Catalysed by nucleoside-diphosphate kinase: ndk.
(7) New starting compound: UDP => dUDP. dUDP + Thioredoxin disulfide + H2O <=> Thioredoxin + UDP (R02018, EC 1.17.4.1). Catalysed by ribonucleoside-diphosphate reductase alpha chain: nrdA, NYR60_04790; ribonucleoside-diphosphate reductase beta chain: nrdB, NYR60_04795.
(8) dUDP => dUTP. ATP + dUDP <=> ADP + dUTP (R02331, EC 2.7.4.6). Catalysed by nucleoside-diphosphate kinase: ndk.

De novo purine biosynthesis, PRPP + glutamine => IMP (module M00048, partly present):
(1) 5-Phospho-alpha-D-ribose 1-diphosphate + L-Glutamine => 5-Phosphoribosylamine. 5-Phosphoribosylamine + Diphosphate + L-Glutamate <=> L-Glutamine + 5-Phospho-alpha-D-ribose 1-diphosphate + H2O (R01072, EC 2.4.2.14). Catalysed by amidophosphoribosyltransferase: purF (NYR60_02315).
(2) 5-Phosphoribosylamine => 5'-Phosphoribosylglycinamide. ATP + 5-Phosphoribosylamine + Glycine <=> ADP + Orthophosphate + 5'-Phosphoribosylglycinamide (R04144, EC 6.3.4.13). Catalysed by phosphoribosylamine---glycine ligase: purD (NYR60_00955).
(3) 5'-Phosphoribosylglycinamide => 5'-Phosphoribosyl-N-formylglycinamide. Formate + ATP + 5'-Phosphoribosylglycinamide <=> ADP + Orthophosphate + 5'-Phosphoribosyl-N-formylglycinamide (R06974, EC 6.3.1.21). Catalysed by phosphoribosylglycinamide formyltransferase 2: purT (NYR60_01250).
(4) 5'-Phosphoribosyl-N-formylglycinamide => 2-(Formamido)-N1-(5'-phosphoribosyl)acetamidine. ATP + 5'-Phosphoribosyl-N-formylglycinamide + L-Glutamine + H2O <=> ADP + Orthophosphate + 2-(Formamido)-N1-(5'-phosphoribosyl)acetamidine + L-Glutamate (R04463, EC 6.3.5.3). Catalysed by phosphoribosylformylglycinamidine synthase: purL (NYR60_07700).
(5) 2-(Formamido)-N1-(5'-phosphoribosyl)acetamidine => Aminoimidazole ribotide. ATP + 2-(Formamido)-N1-(5'-phosphoribosyl)acetamidine <=> ADP + Orthophosphate + Aminoimidazole ribotide (R04208, EC 6.3.3.1). Catalysed by phosphoribosylformylglycinamidine cyclo-ligase: purM (NYR60_01345).
(6) Aminoimidazole ribotide => 5-Carboxyamino-1-(5-phospho-D-ribosyl)imidazole. Reaction R07404. No gene is listed for this step.
(7) 5-Carboxyamino-1-(5-phospho-D-ribosyl)imidazole <=> 1-(5-Phospho-D-ribosyl)-5-amino-4-imidazolecarboxylate. Reaction R07405. No gene is listed for this step.
(8) 1-(5-Phospho-D-ribosyl)-5-amino-4-imidazolecarboxylate <=> 1-(5'-Phosphoribosyl)-5-amino-4-(N-succinocarboxamide)-imidazole. ATP + 1-(5-Phospho-D-ribosyl)-5-amino-4-imidazolecarboxylate + L-Aspartate <=> ADP + Orthophosphate + 1-(5'-Phosphoribosyl)-5-amino-4-(N-succinocarboxamide)-imidazole (R04591, EC 6.3.2.6). Catalysed by phosphoribosylaminoimidazole-succinocarboxamide synthase: NYR60_05635.
(9) 1-(5'-Phosphoribosyl)-5-amino-4-(N-succinocarboxamide)-imidazole <=> 1-(5'-Phosphoribosyl)-5-amino-4-imidazolecarboxamide. Reaction R04559. No gene is listed for this step.
(10) 1-(5'-Phosphoribosyl)-5-amino-4-imidazolecarboxamide => 1-(5'-Phosphoribosyl)-5-formamido-4-imidazolecarboxamide. 10-Formyltetrahydrofolate + 1-(5'-Phosphoribosyl)-5-amino-4-imidazolecarboxamide <=> Tetrahydrofolate + 1-(5'-Phosphoribosyl)-5-formamido-4-imidazolecarboxamide (R04560, EC 2.1.2.3). Catalysed by phosphoribosylaminoimidazolecarboxamide formyltransferase / IMP cyclohydrolase: purH (NYR60_03585).
(11) 1-(5'-Phosphoribosyl)-5-formamido-4-imidazolecarboxamide <=> IMP. IMP + H2O <=> 1-(5'-Phosphoribosyl)-5-formamido-4-imidazolecarboxamide (R01127, EC 3.5.4.10). Catalysed by phosphoribosylaminoimidazolecarboxamide formyltransferase / IMP cyclohydrolase: purH.

Adenine ribonucleotide degradation, AMP => Urate (module M00958, partly present):
(1) AMP => IMP. Reaction R00181. No gene is listed for this step.
(2) IMP => Inosine. IMP + H2O <=> Inosine + Orthophosphate (R01126, EC 3.1.3.5). Catalysed by 5'/3'-nucleotidase: surE (NYR60_06330).
(3) From the substrate of step 1: AMP => Adenosine. AMP + H2O <=> Adenosine + Orthophosphate (R00183, EC 3.1.3.5). Catalysed by 5'/3'-nucleotidase: surE.
(4) Adenosine => Inosine. Adenosine + H2O <=> Inosine + Ammonia (R01560, EC 3.5.4.4). Catalysed by adenosine deaminase: add (NYR60_04785); purine-nucleoside/S-methyl-5'-thioadenosine phosphorylase / adenosine deaminase: pgeF (NYR60_02345).
(5) Inosine <=> Hypoxanthine. Inosine + Orthophosphate <=> Hypoxanthine + alpha-D-Ribose 1-phosphate (R01863, EC 2.4.2.1). Catalysed by purine-nucleoside phosphorylase: deoD (NYR60_04160); purine-nucleoside/S-methyl-5'-thioadenosine phosphorylase / adenosine deaminase: pgeF.
(6) Hypoxanthine => Xanthine. Reaction R01768 or R01769. No gene is listed for this step.
(7) Xanthine => Urate. Reaction R02103 or R02107. No gene is listed for this step.

Adenine ribonucleotide biosynthesis, IMP => ADP,ATP (module M00049, partly present):
(1) IMP => N6-(1,2-Dicarboxyethyl)-AMP. GTP + IMP + L-Aspartate <=> GDP + Orthophosphate + N6-(1,2-Dicarboxyethyl)-AMP (R01135, EC 6.3.4.4). Catalysed by adenylosuccinate synthase: purA (NYR60_01480).
(2) N6-(1,2-Dicarboxyethyl)-AMP => AMP. Reaction R01083. No gene is listed for this step.
(3) AMP <=> ADP. ATP + AMP <=> 2 ADP (R00127, EC 2.7.4.3). Catalysed by adenylate kinase: adk (NYR60_00200).
(4) ADP <=> ATP. ATP + NDP <=> ADP + Nucleoside triphosphate (R00331, EC 2.7.4.6). Catalysed by nucleoside-diphosphate kinase: ndk.

Guanine ribonucleotide biosynthesis, IMP => GDP,GTP (module M00050, partly present):
(1) IMP => Xanthosine 5'-phosphate. Reaction R01130. No gene is listed for this step.
(2) Xanthosine 5'-phosphate => GMP. Reaction R01230 or R01231. No gene is listed for this step.
(3) GMP <=> GDP. ATP + GMP <=> ADP + GDP (R00332, EC 2.7.4.8). Catalysed by guanylate kinase: gmk (NYR60_04070).
(4) GDP <=> GTP. ATP + GDP <=> ADP + GTP (R00330, EC 2.7.4.6). Catalysed by nucleoside-diphosphate kinase: ndk.

Guanine ribonucleotide degradation, GMP => Urate (module M00959, partly present):
(1) GMP => Guanosine. GMP + H2O <=> Guanosine + Orthophosphate (R01227, EC 3.1.3.5). Catalysed by 5'/3'-nucleotidase: surE.
(2) Guanosine <=> Guanine. Guanosine + Orthophosphate <=> Guanine + alpha-D-Ribose 1-phosphate (R02147, EC 2.4.2.1). Catalysed by purine-nucleoside phosphorylase: deoD; purine-nucleoside/S-methyl-5'-thioadenosine phosphorylase / adenosine deaminase: pgeF.
(3) Guanine => Xanthine. Reaction R01676. No gene is listed for this step.
(4) Xanthine => Urate. Reaction R02103 or R02107. No gene is listed for this step.

Further reactions:
  1-(5'-Phosphoribosyl)-5-amino-4-imidazolecarboxamide <=> 5-Amino-4-imidazolecarboxyamide. 1-(5'-Phosphoribosyl)-5-amino-4-imidazolecarboxamide + Diphosphate <=> 5-Amino-4-imidazolecarboxyamide + 5-Phospho-alpha-D-ribose 1-diphosphate (R04378, EC 2.4.2.7). Catalysed by adenine phosphoribosyltransferase: apt (NYR60_04015).
  AMP => Adenine. AMP + H2O <=> Adenine + D-Ribose 5-phosphate (R00182, EC 3.2.2.4). Catalysed by pyrimidine/purine-5'-nucleotide nucleosidase: ppnN (NYR60_04805).
  Adenine <=> Deoxyadenosine. Deoxyadenosine + Orthophosphate <=> Adenine + 2-Deoxy-D-ribose 1-phosphate (R02557, EC 2.4.2.1). Catalysed by purine-nucleoside phosphorylase: deoD.
  dAMP <=> dADP. ATP + dAMP <=> ADP + dADP (R01547, EC 2.7.4.3). Catalysed by adenylate kinase: adk.
  dAMP <=> Deoxyadenosine. dAMP + H2O <=> Deoxyadenosine + Orthophosphate (R02088, EC 3.1.3.5). Catalysed by 5'/3'-nucleotidase: surE.
  Deoxyadenosine => Deoxyinosine. Deoxyadenosine + H2O <=> Deoxyinosine + Ammonia (R02556, EC 3.5.4.4). Catalysed by adenosine deaminase: add.
  Deoxyinosine <=> Hypoxanthine. Deoxyinosine + Orthophosphate <=> Hypoxanthine + 2-Deoxy-D-ribose 1-phosphate (R02748, EC 2.4.2.1). Catalysed by purine-nucleoside phosphorylase: deoD.
  AMP <=> Adenine. AMP + Diphosphate <=> Adenine + 5-Phospho-alpha-D-ribose 1-diphosphate (R00190, EC 2.4.2.7). Catalysed by adenine phosphoribosyltransferase: apt.
  Adenosine <=> Adenine. Adenosine + Orthophosphate <=> Adenine + alpha-D-Ribose 1-phosphate (R01561, EC 2.4.2.1). Catalysed by purine-nucleoside phosphorylase: deoD; purine-nucleoside/S-methyl-5'-thioadenosine phosphorylase / adenosine deaminase: pgeF.
  Xanthine => Xanthosine 5'-phosphate. Xanthosine 5'-phosphate + Diphosphate <=> Xanthine + 5-Phospho-alpha-D-ribose 1-diphosphate (R02142, EC 2.4.2.22). Catalysed by xanthine phosphoribosyltransferase: gpt (NYR60_04075).
  Xanthosine 5'-phosphate => Xanthosine. Xanthosine 5'-phosphate + H2O <=> Xanthosine + Orthophosphate (R02719, EC 3.1.3.5). Catalysed by 5'/3'-nucleotidase: surE.
  Xanthosine <=> Xanthine. Xanthosine + Orthophosphate <=> Xanthine + alpha-D-Ribose 1-phosphate (R02297, EC 2.4.2.1). Catalysed by purine-nucleoside phosphorylase: deoD.
  Urea => HCO3- + Ammonia. Urea + 2 H2O <=> HCO3- + 2 Ammonia (R13420, EC 3.5.1.5). Catalysed by urease subunit alpha: ureC (NYR60_07370); urease subunit beta: ureB (NYR60_07375); urease subunit gamma: ureA (NYR60_07380).
  Carbamoyl phosphate => HCO3- + Ammonia. ATP + Ammonia + HCO3- <=> ADP + Carbamoyl phosphate + H2O (R00150, EC 2.7.2.2). Catalysed by carbamate kinase: arcC (NYR60_05520).
  ATP => 3',5'-Cyclic AMP. ATP <=> 3',5'-Cyclic AMP + Diphosphate (R00089, EC 4.6.1.1). Catalysed by adenylate cyclase, class 1: NYR60_04395.
  3',5'-Cyclic AMP => AMP. 3',5'-Cyclic AMP + H2O <=> AMP (R00191, EC 3.1.4.53). Catalysed by 3',5'-cyclic-AMP phosphodiesterase: cpdA (NYR60_06065).
  ATP => dATP. ATP + Formate <=> dATP + CO2 + H2O (R11634, EC 1.1.98.6). Catalysed by ribonucleoside-triphosphate reductase (formate): nrdD (NYR60_04695).
  Guanine => GMP. GMP + Diphosphate <=> Guanine + 5-Phospho-alpha-D-ribose 1-diphosphate (R01229, EC 2.4.2.22). Catalysed by xanthine phosphoribosyltransferase: gpt.
  dGMP <=> Deoxyguanosine. dGMP + H2O <=> Deoxyguanosine + Orthophosphate (R01968, EC 3.1.3.5). Catalysed by 5'/3'-nucleotidase: surE.
  dGMP <=> dGDP. ATP + dGMP <=> ADP + dGDP (R02090, EC 2.7.4.8). Catalysed by guanylate kinase: gmk.
  dZMP => dZDP. dZMP + ATP <=> dZDP + ADP (R12852, EC 2.7.4.8). Catalysed by guanylate kinase: gmk.
  dZDP => dZTP. dZDP + ATP <=> dZTP + ADP (R12853, EC 2.7.4.6). Catalysed by nucleoside-diphosphate kinase: ndk.
  Deoxyguanosine <=> Guanine. Deoxyguanosine + Orthophosphate <=> Guanine + 2-Deoxy-D-ribose 1-phosphate (R01969, EC 2.4.2.1). Catalysed by purine-nucleoside phosphorylase: deoD.
  dGTP => Deoxyguanosine. dGTP + H2O <=> Deoxyguanosine + Triphosphate (R01856, EC 3.1.5.1). Catalysed by dGTPase: NYR60_01765.
  GTP => Guanosine 3'-diphosphate 5'-triphosphate. ATP + GTP <=> AMP + Guanosine 3'-diphosphate 5'-triphosphate (R00429, EC 2.7.6.5). Catalysed by GTP pyrophosphokinase: relA (NYR60_03240); GTP diphosphokinase / guanosine-3',5'-bis(diphosphate) 3'-diphosphatase: NYR60_06590.
  Guanosine 3',5'-bis(diphosphate) <=> GDP. Guanosine 3',5'-bis(diphosphate) + H2O <=> GDP + Diphosphate (R00336, EC 3.1.7.2). Catalysed by GTP diphosphokinase / guanosine-3',5'-bis(diphosphate) 3'-diphosphatase: NYR60_06590.
  GTP => 3',5'-Cyclic GMP. GTP <=> 3',5'-Cyclic GMP + Diphosphate (R00434, EC 4.6.1.1). Catalysed by adenylate cyclase, class 1: NYR60_04395.
  GTP => dGTP. GTP + Formate <=> dGTP + CO2 + H2O (R11633, EC 1.1.98.6). Catalysed by ribonucleoside-triphosphate reductase (formate): nrdD.
  IDP <=> ITP. ATP + IDP <=> ADP + ITP (R00722, EC 2.7.4.6). Catalysed by nucleoside-diphosphate kinase: ndk.
  ADP-ribose => D-Ribose 5-phosphate. ADP-ribose + H2O <=> AMP + D-Ribose 5-phosphate (R01054, EC 3.6.1.13, 3.6.1.-). Catalysed by ADP-ribose diphosphatase: nudF (NYR60_06070); ADP compounds hydrolase: nudE (NYR60_00135).
  dIDP <=> dITP. ATP + dIDP <=> ADP + dITP (R03530, EC 2.7.4.6). Catalysed by nucleoside-diphosphate kinase: ndk.
  2',3'-Cyclic AMP => 3'-AMP. 2',3'-Cyclic AMP + H2O <=> 3'-AMP (R03537, EC 3.1.4.16). Catalysed by 2',3'-cyclic-nucleotide 2'-phosphodiesterase / 3'-nucleotidase: NYR60_07140.
  3'-AMP => Adenosine. 3'-AMP + H2O <=> Adenosine + Orthophosphate (R01562, EC 3.1.3.6). Catalysed by 2',3'-cyclic-nucleotide 2'-phosphodiesterase / 3'-nucleotidase: NYR60_07140; 5'/3'-nucleotidase: surE.
  2',3'-Cyclic GMP => Guanosine 3'-phosphate. 2',3'-Cyclic GMP + H2O <=> Guanosine 3'-phosphate (R05135, EC 3.1.4.16). Catalysed by 2',3'-cyclic-nucleotide 2'-phosphodiesterase / 3'-nucleotidase: NYR60_07140.
  Guanosine 3'-phosphate => Guanosine. Guanosine 3'-phosphate + H2O <=> Guanosine + Orthophosphate (R02148, EC 3.1.3.6). Catalysed by 2',3'-cyclic-nucleotide 2'-phosphodiesterase / 3'-nucleotidase: NYR60_07140; 5'/3'-nucleotidase: surE.
  Sulfate => Adenylyl sulfate. ATP + Sulfate <=> Diphosphate + Adenylyl sulfate (R00529, EC 2.7.7.4). Catalysed by sulfate adenylyltransferase subunit 1: NYR60_09135; sulfate adenylyltransferase subunit 2: cysD (NYR60_09140).

Modules complete in this genome:
  Deoxyribonucleotide biosynthesis, ADP/GDP/CDP/UDP => dATP/dGTP/dCTP/dUTP (M00053)
